AGORA2 Streptococcus agalactiae MRI Z1 200: Miscellaneous
Organism: Streptococcus agalactiae MRI Z1 200
8 reactions and 11 genes.

1. D-Glyceraldehyde 3-phosphate phosphatase (GLYALDPP)
   L-arginine + Glyceraldehyde 3-phosphate ⇌ H+ + L-N2-(2-Carboxyethyl)arginine + phosphate  (cytosol)
   Genes: SAG0113_RS0103635 or SAG0113_RS0103750 or WP_000357884.1 or WP_001226236.1

2. Carboxylic Acid Dissociation (H2CO3D), EC 4.2.1.1
   CO2 + H2O ⇌ H+ + Bicarbonate  (cytosol)
   Genes: SAG0113_RS0106880 or (WP_000214746.1 or WP_000683376.1)

3. alcohol:NAD+ oxidoreductase (OHNADOR)
   2-Hydroxymethylnaphthalene + NAD+ ⇌ 2-Naphthaldehyde + H+ + NADH  (cytosol)
   Genes: SAG0113_RS0102120 or QOR44_RS07990 [WP_001200719.1] or SAG0113_RS0102125

4. alcohol:NAD+ oxidoreductase (OHOR)
   1-Hydroxymethylnaphthalene + NAD+ ⇌ 1-Naphthaldehyde + H+ + NADH  (cytosol)
   Genes: SAG0113_RS0102125 or QOR44_RS07990 [WP_001200719.1] or SAG0113_RS0102120

5. primary_alcohol:NAD+ oxidoreductase (POHNADOR)
   Primary alcohol + NAD+ ⇌ Aldehyde + H+ + NADH  (cytosol)
   Genes: SAG0113_RS0102125 or QOR44_RS07990 [WP_001200719.1] or SAG0113_RS0102120

6. Secondary_alcohol:NAD+ oxidoreductase (SOHOR)
   Secondary alcohol + NAD+ ⇌ H+ + Ketone + NADH  (cytosol)
   Genes: SAG0113_RS0102125 or QOR44_RS07990 [WP_001200719.1] or SAG0113_RS0102120

7. CTP:D-Tagatose 6-Phosphate 1-Phosphotransferase (r0610)
   D-tagatofuranose 6-phosphate(2-) + CTP ⇌ D-tagatofuranose 1,6-bisphosphate(4-) + CDP + H+  (cytosol)
   Genes: SAG0113_RS0107575

8. ITP:D-Tagatose 6-Phosphate 1-Phosphotransferase (r0611)
   D-tagatofuranose 6-phosphate(2-) + ITP(3-) ⇌ D-tagatofuranose 1,6-bisphosphate(4-) + H+ + IDP(3-)  (cytosol)
   Genes: SAG0113_RS0107575